# Butanoate metabolism - Bacillus amyloliquefaciens TA208
KEGG pathway baz00650
Organism: Bacillus amyloliquefaciens TA208 (Prokaryotes > Bacteria > Bacilli > Bacillus)
Genes are placed on KEGG's reference pathway by orthology. The organism may not use every step.
Class: Metabolism > Carbohydrate metabolism

## GABA (gamma-Aminobutyrate) shunt (module M00027, partly present)
1) L-Glutamate => 4-Aminobutanoate. Reaction R00261. No gene is listed for this step.
2) 4-Aminobutanoate <=> Succinate semialdehyde. 4-Aminobutanoate + 2-Oxoglutarate <=> Succinate semialdehyde + L-Glutamate (R01648, EC 2.6.1.19). Catalysed by 4-aminobutyrate aminotransferase / (S)-3-amino-2-methylpropionate transaminase / 5-aminovalerate transaminase: gabT (BAMTA208_01815).
3) Succinate semialdehyde => Succinate. Succinate semialdehyde + NAD+ + H2O <=> Succinate + NADH + H+ (R00713, EC 1.2.1.16). Catalysed by succinate-semialdehyde dehydrogenase / glutarate-semialdehyde dehydrogenase: gabD (BAMTA208_01820). Alternatively: Succinate semialdehyde + NADP+ + H2O <=> Succinate + NADPH + H+ (R00714, EC 1.2.1.16, 1.2.1.79). Catalysed by succinate-semialdehyde dehydrogenase / glutarate-semialdehyde dehydrogenase: gabD.

## Ketone body biosynthesis, acetyl-CoA => acetoacetate/3-hydroxybutyrate/acetone (module M00088, partly present)
1) Acetyl-CoA <=> Acetoacetyl-CoA. 2 Acetyl-CoA <=> CoA + Acetoacetyl-CoA (R00238, EC 2.3.1.9). Catalysed by acetyl-CoA C-acetyltransferase: yhfS (BAMTA208_04850), mmgA (BAMTA208_12390).
2) Acetoacetyl-CoA + Acetyl-CoA => (S)-3-Hydroxy-3-methylglutaryl-CoA. Reaction R01978. No gene is listed for this step.
3) (S)-3-Hydroxy-3-methylglutaryl-CoA => Acetoacetate + Acetyl-CoA. (S)-3-Hydroxy-3-methylglutaryl-CoA <=> Acetyl-CoA + Acetoacetate (R01360, EC 4.1.3.4). Catalysed by hydroxymethylglutaryl-CoA lyase: yngG (BAMTA208_07855).
4) Acetoacetate <=> (R)-3-Hydroxybutanoate. (R)-3-Hydroxybutanoate + NAD+ <=> Acetoacetate + NADH + H+ (R01361, EC 1.1.1.30). Catalysed by 3-hydroxybutyrate dehydrogenase: yxjF (BAMTA208_07925).
5) From the product of step 3: Acetoacetate => Acetone. Reaction R01366. No gene is listed for this step.

## Further reactions
Acetoacetate <=> Acetoacetyl-CoA. Succinyl-CoA + Acetoacetate <=> Succinate + Acetoacetyl-CoA (R00410, EC 2.8.3.5). Catalysed by 3-oxoacid CoA-transferase subunit A: scoA (BAMTA208_07915); 3-oxoacid CoA-transferase subunit B: scoB (BAMTA208_07920).
Acetoacetyl-CoA <=> Acetoacetate. Acetoacetyl-CoA + Acetate <=> Acetoacetate + Acetyl-CoA (R01359, EC 2.8.3.8). Catalysed by acetate CoA/acetoacetate CoA-transferase alpha subunit: yodS (BAMTA208_07245); acetate CoA/acetoacetate CoA-transferase beta subunit: yodR (BAMTA208_07250).
Succinate <=> Fumarate. Quinone + Succinate <=> Hydroquinone + Fumarate (R02164, EC 1.3.5.1). Catalysed by succinate dehydrogenase flavoprotein subunit: sdhA (BAMTA208_13970); succinate dehydrogenase iron-sulfur subunit: sdhB (BAMTA208_13965); succinate dehydrogenase cytochrome b subunit: sdhC (BAMTA208_13975).
(R)-Malate <=> Pyruvate. (R)-Malate + NAD+ <=> Pyruvate + CO2 + NADH + H+ (R00215, EC 1.1.1.83). Catalysed by tartrate dehydrogenase/decarboxylase / D-malate dehydrogenase: ycsA (BAMTA208_02640).
Pyruvate => (S)-2-Acetolactate. (S)-2-Acetolactate + CO2 <=> 2 Pyruvate (R00226, EC 2.2.1.6). Catalysed by acetolactate synthase I/II/III large subunit: alsS (BAMTA208_18240), ilvB (BAMTA208_13900); acetolactate synthase I/III small subunit: ilvH (BAMTA208_13895).
(S)-2-Acetolactate => (R)-Acetoin. (S)-2-Acetolactate <=> (R)-Acetoin + CO2 (R02948, EC 4.1.1.5). Catalysed by acetolactate decarboxylase: alsD (BAMTA208_18235).
(R)-Acetoin <=> (R,R)-Butane-2,3-diol. (R,R)-Butane-2,3-diol + NAD+ <=> (R)-Acetoin + NADH + H+ (R02946, EC 1.1.1.4). Catalysed by (R,R)-butanediol dehydrogenase / meso-butanediol dehydrogenase / diacetyl reductase: gutB1 (BAMTA208_00810), bdhA (BAMTA208_02880), gutB5 (BAMTA208_08315).
Diacetyl => (R)-Acetoin. (R)-Acetoin + NAD+ <=> Diacetyl + NADH + H+ (R02855, EC 1.1.1.303). Catalysed by (R,R)-butanediol dehydrogenase / meso-butanediol dehydrogenase / diacetyl reductase: gutB1, bdhA, gutB5.
Butanoyl-CoA <=> Butanoylphosphate. Butanoyl-CoA + Orthophosphate <=> CoA + Butanoylphosphate (R01174, EC 2.3.1.19). Catalysed by phosphate butyryltransferase: ptb (BAMTA208_12350).
Butanoyl-CoA <=> Butanoic acid. Butanoyl-CoA + Acetate <=> Butanoic acid + Acetyl-CoA (R01179, EC 2.8.3.8). Catalysed by acetate CoA/acetoacetate CoA-transferase alpha subunit: yodS; acetate CoA/acetoacetate CoA-transferase beta subunit: yodR.
Butanoic acid <=> Butanoylphosphate. ATP + Butanoic acid <=> ADP + Butanoylphosphate (R01688, EC 2.7.2.7). Catalysed by butyrate kinase: buk (BAMTA208_12340).
Crotonoyl-CoA <=> (S)-3-Hydroxybutanoyl-CoA. (S)-3-Hydroxybutanoyl-CoA <=> Crotonoyl-CoA + H2O (R03026, EC 4.2.1.150). Catalysed by short-chain-enoyl-CoA hydratase: yngF (BAMTA208_07860).
(S)-3-Hydroxybutanoyl-CoA <=> Acetoacetyl-CoA. (S)-3-Hydroxybutanoyl-CoA + NAD+ <=> Acetoacetyl-CoA + NADH + H+ (R01975, EC 1.1.1.35). Catalysed by 3-hydroxyacyl-CoA dehydrogenase: fadN (BAMTA208_16615).
(S)-3-Hydroxybutanoyl-CoA <=> Acetoacetyl-CoA. (S)-3-Hydroxybutanoyl-CoA + NADP+ <=> Acetoacetyl-CoA + NADPH + H+ (R01976, EC 1.1.1.157). Catalysed by 3-hydroxybutyryl-CoA dehydrogenase: mmgB (BAMTA208_12385).
meso-2,3-Butanediol <=> (S)-Acetoin. meso-2,3-Butanediol + NAD+ <=> (S)-Acetoin + NADH + H+ (R10504, EC 1.1.1.-). Catalysed by (R,R)-butanediol dehydrogenase / meso-butanediol dehydrogenase / diacetyl reductase: gutB1, bdhA, gutB5.
